S81_minglc_871_04-11-2021 (andreas-wagner-uzh/community-assembly-2022): Propanoate metabolism
Organism: an organism or community that the file does not name
5 reactions.
The model file names no subsystems; reactions are grouped by the subsystem or pathway that their identifiers have in BiGG, VMH, KEGG or MetaCyc, so a group may be only a fragment of its pathway.

- CoA + Propionyladenylate <-> AMP + Propionyl-CoA in the cytosol. Propinol adenylate:CoA ligase (AMP-forming), no gene assigned.
- H2O + Acrylyl-CoA -> Lactoyl-CoA in the cytosol. Lactoyl-CoA hydro-lyase, no gene assigned.
- Pyruvate + Malonyl-CoA <-> Acetyl-CoA + Oxaloacetate in the cytosol. Malonyl-CoA:pyruvate carboxyltransferase, no gene assigned.
- CoA + Methylmalonate -> H2O + mmcoa-S in the cytosol. (S)-Methylmalonyl-CoA hydrolase, no gene assigned.
- H2O + 1-Aminocyclopropane-1-carboxylate <-> NH3 + 2-Oxobutyrate in the cytosol. 1-Aminocyclopropane-1-carboxylate endolyase (deaminating), no gene assigned.